One subsystem of m9-EX_glc__D_e10.0-EX_o2_e0.0Context_Model (extrevaro/e-merlin), a genome-scale metabolic model of Escherichia coli str. K-12 substr. MG1655: 11 reactions and 13 genes.
The model file names no subsystems; reactions are grouped by the subsystem or pathway that their identifiers have in BiGG, VMH, KEGG or MetaCyc, so a group may be only a fragment of its pathway.

- D-Glucose 6-phosphate + NADP+ <-> 6-phospho-D-glucono-1,5-lactone + H+ + NADPH in the cytosol. Glucose 6-phosphate dehydrogenase (EC 1.1.1.363, 1.1.1.49), encoded by zwf [b1852].
- 6-phospho-D-glucono-1,5-lactone + H2O -> 6-Phospho-D-gluconate + H+ in the cytosol. 6-phosphogluconolactonase (EC 3.1.1.31), encoded by pgl [b0767].
- 6-Phospho-D-gluconate -> 2-Dehydro-3-deoxy-D-gluconate 6-phosphate + H2O in the cytosol. 6-phosphogluconate dehydratase (EC 4.2.1.12), encoded by edd [b1851].
- 2-Dehydro-3-deoxy-D-gluconate 6-phosphate -> Glyceraldehyde 3-phosphate + Pyruvate in the cytosol. 2-dehydro-3-deoxy-phosphogluconate aldolase (EC 4.1.2.14, 4.1.2.55), encoded by eda [b1850].
- Alpha-D-Ribose 5-phosphate + D-Xylulose 5-phosphate <-> Glyceraldehyde 3-phosphate + Sedoheptulose 7-phosphate in the cytosol. Transketolase (EC 2.2.1.1), encoded by tktB [b2465] or tktA [b2935].
- D-Erythrose 4-phosphate + D-Xylulose 5-phosphate <-> D-Fructose 6-phosphate + Glyceraldehyde 3-phosphate in the cytosol. Transketolase (EC 2.2.1.1), encoded by tktB [b2465] or tktA [b2935].
- ATP C10H12N5O13P3 + Sedoheptulose 7-phosphate -> ADP C10H12N5O10P2 + H+ + Sedoheptulose 1,7-bisphosphate in the cytosol. Phosphofructokinase (s7p) (EC 2.7.1, 2.7.1.11), encoded by pfkA [b3916].
- Sedoheptulose 1,7-bisphosphate <-> Dihydroxyacetone phosphate + D-Erythrose 4-phosphate in the cytosol. Sedoheptulose 1,7-bisphosphate D-glyceraldehyde-3-phosphate-lyase (EC 4.1.2, 4.1.2.13), encoded by fbaA [b2925].
- 6-Phospho-D-gluconate + NADP+ -> CO2 + NADPH + D-Ribulose 5-phosphate in the cytosol. Phosphogluconate dehydrogenase (EC 1.1.1.351, 1.1.1.44), encoded by gnd [b2029].
- D-Ribulose 5-phosphate <-> D-Xylulose 5-phosphate in the cytosol. Ribulose 5-phosphate 3-epimerase (EC 5.1.3.1), encoded by rpe [b3386] or sgcE [b4301].
- Alpha-D-Ribose 5-phosphate <-> D-Ribulose 5-phosphate in the cytosol. Ribose-5-phosphate isomerase (EC 5.3.1.6), encoded by rpiA [b2914] or rpiB [b4090].

Subsystem: Pentose phosphate pathway